One subsystem of 469618.10 (emmamglass/Bacterial_Pathogens_GENRE_Database), a genome-scale metabolic model of Fusobacterium varium ATCC 27725: 3 reactions and 15 genes.
The model file names no subsystems; reactions are grouped by the subsystem or pathway that their identifiers have in BiGG, VMH, KEGG or MetaCyc, so a group may be only a fragment of its pathway.
The model names genes by KEGG entries, such as caba:SBC2_75270. These are probably homologs, not this organism's own genes.

reaction | equation | compartment | EC | gene rule | PMID
Complex_II | Succinate + Q <-> QH2 + Fumarate | cytosol | 1.3.5.1 | caba:SBC2_75270 or lng:BSQ50_03445 or cpy:Cphy_3299 or bcir:C2I06_14410 or cpaf:C6V80_06020 or aoe:Clos_2710 or abae:CL176_00560 or bpb:bpr_III063 or dau:Daud_1249 or bbm:BN115_1558 or fva:FV113G1_13610 or ful:C4N20_15530 | -
Fumarate Hydratase | L-Malate <-> H2O + Fumarate | cytosol | 4.2.1.2 | fva:FV113G1_13890 or fva:FV113G1_13900 | -
Pyruvic Carboxylase | ATP + Pyruvate + H2CO3 -> ADP + Phosphate + Oxaloacetate + H+ | cytosol | 6.4.1.1 | sbu:SpiBuddy_0561 | -

Subsystem: Citrate cycle (TCA cycle)